bin32.mdl (vicru93/Community-scale-metabolic-modelling-in-AD): Lysine biosynthesis
Organism: an organism or community that the file does not name
10 reactions and 8 genes.
The model file names no subsystems; reactions are grouped by the subsystem or pathway that their identifiers have in BiGG, VMH, KEGG or MetaCyc, so a group may be only a fragment of its pathway.

1. N-Succinyl-LL-2,6-diaminoheptanedioate amidohydrolase, EC 3.5.1.18
   H2O + N-Succinyl-L-2,6-diaminopimelate <=> Succinate + LL-2,6-Diaminopimelate  (cytosol)
   Genes: bin32_SPAdes_re-assembly_contigs.fa_assembly.RAST.CDS.478_mRNA and bin32_SPAdes_re-assembly_contigs.fa_assembly.RAST.CDS.478

2. N6-Acetyl-LL-2,6-diaminoheptanedioate amidohydrolase, EC 3.5.1.47
   H2O + N-acetyl-LL-2,6-diaminopimelate <=> Acetate + LL-2,6-Diaminopimelate  (cytosol)
   Genes: bin32_SPAdes_re-assembly_contigs.fa_assembly.RAST.CDS.1650 and bin32_SPAdes_re-assembly_contigs.fa_assembly.RAST.CDS.1650_mRNA

3. LL-2,6-Diaminoheptanedioate 2-epimerase, EC 5.1.1.7
   LL-2,6-Diaminopimelate => meso-2,6-Diaminopimelate  (cytosol)

4. UDP-N-acetylmuramoyl-L-alanyl-D-glutamate:(L)-meso-2,6-diaminoheptanedioate gamma-ligase (ADP-forming), EC 6.3.2.13
   ATP + meso-2,6-Diaminopimelate + UDP-N-acetylmuramoyl-L-alanyl-D-glutamate => ADP + Phosphate + H+ + UDP-N-acetylmuramoyl-L-alanyl-D-gamma-glutamyl-meso-2-6-diaminopimelate  (cytosol)
   Genes: bin32_SPAdes_re-assembly_contigs.fa_assembly.RAST.CDS.895_mRNA and bin32_SPAdes_re-assembly_contigs.fa_assembly.RAST.CDS.895

5. UDP-N-acetylmuramoyl-L-alanyl-D-glutamyl-meso-2,6-diaminoheptanedioate:D-alanyl-D-alanine ligase(ADP-forming), EC 6.3.2.10, 6.3.2.15
   ATP + Ala-Ala + UDP-N-acetylmuramoyl-L-alanyl-D-gamma-glutamyl-meso-2-6-diaminopimelate => ADP + Phosphate + H+ + UDP-N-acetylmuramoyl-L-alanyl-D-glutamyl-6-carboxy-L-lysyl-D-alanyl- D-alanine  (cytosol)
   Genes: bin32_SPAdes_re-assembly_contigs.fa_assembly.RAST.CDS.1641_mRNA and bin32_SPAdes_re-assembly_contigs.fa_assembly.RAST.CDS.1641

6. meso-2,6-diaminoheptanedioate carboxy-lyase (L-lysine-forming), EC 4.1.1.20
   H+ + meso-2,6-Diaminopimelate => CO2 + L-Lysine  (cytosol)

7. rxn03012, EC 3.5.99.-
   L-2-Amino-6-oxopimelate => H2O + H+ + tetrahydrodipicolinate  (cytosol)

8. Acetyl-CoA:L-2,3,4,5-tetrahydrodipicolinate N2-acetyltransferase, EC 2.3.1.89
   H2O + Acetyl-CoA + tetrahydrodipicolinate => CoA + L-2-Acetamido-6-oxopimelate  (cytosol)

9. Acetyl-L,L-diaminopimelate aminotransferase, EC 2.6.1.-
   L-2-Acetamido-6-oxopimelate + L-Glutamate => 2-Oxoglutarate + N-acetyl-LL-2,6-diaminopimelate  (cytosol)

10. 2,3,4,5-Tetrahydrodipicolinate:NAD+ oxidoreductase, EC 1.3.1.26
   NADH + H+ + Dihydrodipicolinate => NAD + tetrahydrodipicolinate  (cytosol)